# Metabolic pathways - Aerococcus tenax (part 4 of 4)
KEGG pathway atj01100
Organism: Aerococcus tenax (Prokaryotes > Bacteria > Bacilli > Aerococcus)
Genes are placed on KEGG's reference pathway by orthology. The organism may not use every step.

Further reactions:
  NAD+ <=> Nicotinamide. NAD+ + Histone N6-acetyl-L-lysine + H2O <=> Nicotinamide + Histone-L-lysine + O-Acetyl-ADP-ribose + H+ (R10633, EC 2.3.1.286). Catalysed by NAD-dependent protein deacetylase/lipoamidase: DBT50_009430.
  NAD+ <=> Nicotinamide. NAD+ + Protein N6-acetyl-L-lysine + H2O <=> Nicotinamide + Protein lysine + O-Acetyl-ADP-ribose + H+ (R10634, EC 2.3.1.286). Catalysed by NAD-dependent protein deacetylase/lipoamidase: DBT50_009430.
  dGDP <=> dGTP. dGTP + Pyruvate <=> dGDP + Phosphoenolpyruvate (R01858, EC 2.7.1.40). Catalysed by pyruvate kinase: pyk.
  dGDP <=> dGMP. ATP + dGMP <=> ADP + dGDP (R02090, EC 2.7.4.8). Catalysed by guanylate kinase: gmk.
  dCDP <=> dCMP. ATP + dCMP <=> ADP + dCDP (R01665, EC 2.7.4.25). Catalysed by CMP/dCMP kinase: cmk.
  Links Enzyme N6-(lipoyl)lysine + 4-Methyl-2-oxopentanoate and [Dihydrolipoyllysine-residue (2-methylpropanoyl)transferase] S-(3-methylbutanoyl)dihydrolipoyllysine. 4-Methyl-2-oxopentanoate + Enzyme N6-(lipoyl)lysine <=> [Dihydrolipoyllysine-residue (2-methylpropanoyl)transferase] S-(3-methylbutanoyl)dihydrolipoyllysine + CO2 (R01702, EC 1.2.4.4). Catalysed by 2-oxoisovalerate dehydrogenase E1 component subunit alpha: DBT50_0002775; 2-oxoisovalerate dehydrogenase E1 component subunit beta: DBT50_0002780.
  L-Alanine <=> Pyruvate. L-Alanine + NAD+ + H2O <=> Pyruvate + Ammonia + NADH + H+ (R00396, EC 1.4.1.1). Catalysed by alanine dehydrogenase: ald (DBT50_003010).
  L-Alanine <=> D-Alanine (R00401, EC 5.1.1.1). Catalysed by alanine racemase: alr (DBT50_10010).
  4-Guanidinobutanamide <=> 4-Guanidinobutanoate. 4-Guanidinobutanamide + H2O <=> 4-Guanidinobutanoate + Ammonia (R03180, EC 3.5.1.4). Catalysed by amidase: DBT50_007130.
  Indole <=> L-Tryptophan. L-Serine + Indole <=> L-Tryptophan + H2O (R00674, EC 4.2.1.20). Catalysed by tryptophan synthase alpha chain: trpA; tryptophan synthase beta chain: trpB.
  Pyridoxamine phosphate <=> Pyridoxamine. ATP + Pyridoxamine <=> ADP + Pyridoxamine phosphate (R02493, EC 2.7.1.35). Catalysed by pyridoxine kinase: DBT50_005885.
  O-Phospho-L-serine <=> L-Cysteine. O-Phospho-L-serine + Hydrogen sulfide <=> L-Cysteine + Orthophosphate (R07274, EC 2.5.1.47). Catalysed by cysteine synthase: DBT50_0000720.
  Thymidine <=> dTMP. ATP + Thymidine <=> ADP + dTMP (R01567, EC 2.7.1.21). Catalysed by thymidine kinase: DBT50_003040.
  Biotin <=> Biotinyl-5'-AMP. ATP + Biotin <=> Diphosphate + Biotinyl-5'-AMP (R01074, EC 6.3.4.15). Catalysed by BirA family transcriptional regulator, biotin operon repressor / biotin---[acetyl-CoA-carboxylase] ligase: DBT50_007675.
  Biotinyl-5'-AMP <=> Holo-[carboxylase]. Biotinyl-5'-AMP + Apo-[carboxylase] <=> AMP + Holo-[carboxylase] (R05145, EC 6.3.4.15). Catalysed by BirA family transcriptional regulator, biotin operon repressor / biotin---[acetyl-CoA-carboxylase] ligase: DBT50_007675.
  Starch <=> Dextrin. Starch <=> Dextrin + Maltose (R02112, EC 3.2.1.1). Catalysed by alpha-amylase: DBT50_004380.
  Maltodextrin <=> Maltose. Maltodextrin + H2O <=> Maltose (R11262, EC 3.2.1.1). Catalysed by alpha-amylase: DBT50_004380.
  Maltose <=> D-Glucose. Amylose + n D-Glucose <=> n Maltose (R05196, EC 2.4.1.25). Catalysed by 4-alpha-glucanotransferase: malQ.
  Tetrahydrobiopterin <=> 7,8-Dihydrobiopterin. Tetrahydrobiopterin + NADP+ <=> 7,8-Dihydrobiopterin + NADPH + H+ (R11765, EC 1.5.1.3). Catalysed by dihydrofolate reductase: DBT50_003850.
  Reduced FMN <=> FMN. Reduced FMN + NADP+ <=> FMN + NADPH + H+ (R05706, EC 1.5.1.38). Catalysed by FMN reductase: DBT50_004705.
  Propanoate <=> Propanoyl-CoA. Acetyl-CoA + Propanoate <=> Acetate + Propanoyl-CoA (R00928, EC 2.8.3.1). Catalysed by propionate CoA-transferase: DBT50_003640.
  Propanoate <=> Propanoyl phosphate. ATP + Propanoate <=> ADP + Propanoyl phosphate (R01353, EC 2.7.2.1). Catalysed by acetate kinase: DBT50_004585.
  D-Tagatose 6-phosphate <=> D-Tagatose 1,6-bisphosphate. D-Tagatose 6-phosphate + ATP <=> D-Tagatose 1,6-bisphosphate + ADP (R03236, EC 2.7.1.11). Catalysed by 6-phosphofructokinase 1: pfkA.
  D-Tagatose 6-phosphate <=> D-Tagatose 1,6-bisphosphate. CTP + D-Tagatose 6-phosphate <=> CDP + D-Tagatose 1,6-bisphosphate (R03237, EC 2.7.1.11). Catalysed by 6-phosphofructokinase 1: pfkA.
  D-Tagatose 6-phosphate <=> D-Tagatose 1,6-bisphosphate. UTP + D-Tagatose 6-phosphate <=> UDP + D-Tagatose 1,6-bisphosphate (R03238, EC 2.7.1.11). Catalysed by 6-phosphofructokinase 1: pfkA.
  D-Tagatose 6-phosphate <=> D-Tagatose 1,6-bisphosphate. ITP + D-Tagatose 6-phosphate <=> IDP + D-Tagatose 1,6-bisphosphate (R03239, EC 2.7.1.11). Catalysed by 6-phosphofructokinase 1: pfkA.
  myo-Inositol 4-phosphate <=> myo-Inositol. myo-Inositol 4-phosphate + H2O <=> myo-Inositol + Orthophosphate (R01186, EC 3.1.3.25). Catalysed by myo-inositol-1(or 4)-monophosphatase: DBT50_0002320, DBT50_008315.
  4-Aminobutyraldehyde <=> 4-Aminobutanoate. 4-Aminobutyraldehyde + NADP+ + H2O <=> 4-Aminobutanoate + NADPH + H+ (R01986, EC 1.2.1.3). Catalysed by aldehyde dehydrogenase (NAD+): DBT50_003770, DBT50_007145.
  4-Aminobutyraldehyde <=> 4-Aminobutanoate. 4-Aminobutyraldehyde + NAD+ + H2O <=> 4-Aminobutanoate + NADH + H+ (R02549, EC 1.2.1.3). Catalysed by aldehyde dehydrogenase (NAD+): DBT50_003770, DBT50_007145.
  3,4-Dihydroxymandelaldehyde <=> 3,4-Dihydroxyphenylethyleneglycol. 3,4-Dihydroxyphenylethyleneglycol + NAD+ <=> 3,4-Dihydroxymandelaldehyde + NADH + H+ (R04880, EC 1.1.1.1). Catalysed by acetaldehyde dehydrogenase / alcohol dehydrogenase: adhE.
  Creatinine <=> N-Methylhydantoin. Creatinine + H2O <=> N-Methylhydantoin + Ammonia (R02922, EC 3.5.4.21). Catalysed by cytosine/creatinine deaminase: DBT50_0000385.
  3'-Phosphoadenylyl sulfate <=> Adenylyl sulfate. 3'-Phosphoadenylyl sulfate + H2O <=> Adenylyl sulfate + Orthophosphate (R00508, EC 3.1.3.7). Catalysed by bifunctional oligoribonuclease and PAP phosphatase NrnA: DBT50_008640.
  UDP-L-arabinose <=> UDP-L-arabinofuranose (R09009, EC 5.4.99.9). Catalysed by UDP-galactopyranose mutase: glf.
  Raffinose <=> Melibiose. Raffinose + H2O <=> Melibiose + D-Fructose (R02410, EC 3.2.1.26). Catalysed by beta-fructofuranosidase: DBT50_006030.
  Stachyose <=> D-Gal alpha 1->6D-Gal alpha 1->6D-Glucose. Stachyose + H2O <=> D-Gal alpha 1->6D-Gal alpha 1->6D-Glucose + D-Fructose (R03635, EC 3.2.1.26). Catalysed by beta-fructofuranosidase: DBT50_006030.
  sn-Glycerol 3-phosphate <=> Glycerone phosphate. sn-Glycerol 3-phosphate + NAD+ <=> Glycerone phosphate + NADH + H+ (R00842, EC 1.1.1.94). Catalysed by glycerol-3-phosphate dehydrogenase (NAD(P)+): DBT50_0001540.
  sn-Glycerol 3-phosphate <=> Glycerone phosphate. sn-Glycerol 3-phosphate + NADP+ <=> Glycerone phosphate + NADPH + H+ (R00844, EC 1.1.1.94). Catalysed by glycerol-3-phosphate dehydrogenase (NAD(P)+): DBT50_0001540.
  sn-Glycerol 3-phosphate <=> Glycerone phosphate. sn-Glycerol 3-phosphate + Oxygen <=> Glycerone phosphate + Hydrogen peroxide (R00846, EC 1.1.3.21). Catalysed by alpha-glycerophosphate oxidase: glpO (DBT50_004570).
  sn-Glycerol 3-phosphate <=> Glycerol. ATP + Glycerol <=> ADP + sn-Glycerol 3-phosphate (R00847, EC 2.7.1.30). Catalysed by glycerol kinase: glpK (DBT50_004575).
  sn-Glycerol 3-phosphate <=> 1-Acyl-sn-glycerol 3-phosphate. Acyl phosphate + sn-Glycerol 3-phosphate <=> 1-Acyl-sn-glycerol 3-phosphate + Orthophosphate (R12241, EC 2.3.1.275). Catalysed by acyl phosphate:glycerol-3-phosphate acyltransferase: plsY (DBT50_003905).
  1,2-Diacyl-sn-glycerol <=> 1,2-Diacyl-3-alpha-D-glucosyl-sn-glycerol. UDP-glucose + 1,2-Diacyl-sn-glycerol <=> UDP + 1,2-Diacyl-3-alpha-D-glucosyl-sn-glycerol (R10850, EC 2.4.1.337). Catalysed by 1,2-diacylglycerol 3-alpha-glucosyltransferase: DBT50_008985.
  N-Acetyl-D-glucosamine 6-phosphate <=> D-Glucosamine 6-phosphate. N-Acetyl-D-glucosamine 6-phosphate + H2O <=> D-Glucosamine 6-phosphate + Acetate (R02059, EC 3.5.1.25). Catalysed by N-acetylglucosamine-6-phosphate deacetylase: nagA (DBT50_005610).
  N-Acetyl-D-glucosamine 6-phosphate <=> N-Acetyl-D-mannosamine 6-phosphate (R02087, EC 5.1.3.9). Catalysed by N-acylglucosamine-6-phosphate 2-epimerase: DBT50_005620.
  N-Acetyl-D-glucosamine 6-phosphate <=> N-Acetylmuramic acid 6-phosphate. (R)-Lactate + N-Acetyl-D-glucosamine 6-phosphate <=> N-Acetylmuramic acid 6-phosphate + H2O (R08555, EC 4.2.1.126). Catalysed by N-acetylmuramic acid 6-phosphate etherase: murQ (DBT50_0001930).
  Ethylene glycol <=> Glycolaldehyde. Ethylene glycol + NAD+ <=> Glycolaldehyde + NADH + H+ (R01781, EC 1.1.1.77). Catalysed by lactaldehyde reductase: fucO (DBT50_0000170).
  CDP-diacylglycerol <=> Phosphatidylglycerophosphate. CDP-diacylglycerol + sn-Glycerol 3-phosphate <=> CMP + Phosphatidylglycerophosphate (R01801, EC 2.7.8.5). Catalysed by CDP-diacylglycerol---glycerol-3-phosphate 3-phosphatidyltransferase: pgsA (DBT50_009220).
  Cardiolipin <=> Phosphatidylglycerol. 2 Phosphatidylglycerol <=> Cardiolipin + Glycerol (R07390, EC 2.7.8.-). Catalysed by cardiolipin synthase A/B: cls (DBT50_008405).
  D-Glucose 6-phosphate <=> D-Glucose. ATP + D-Glucose <=> ADP + D-Glucose 6-phosphate (R00299, EC 2.7.1.2). Catalysed by glucokinase: DBT50_008710.
  D-Glucose 6-phosphate <=> D-Fructose 6-phosphate (R00771, EC 5.3.1.9). Catalysed by glucose-6-phosphate isomerase: DBT50_009580.
  Cys-Gly <=> Glycine + L-Cysteine. Cys-Gly + H2O <=> L-Cysteine + Glycine (R00899, EC 3.4.11.1, 3.4.11.2). Catalysed by leucyl aminopeptidase: DBT50_007620; aminopeptidase N: DBT50_004865.
  R-S-Cysteinylglycine <=> S-Substituted L-cysteine. R-S-Cysteinylglycine + H2O <=> S-Substituted L-cysteine + Glycine (R04951, EC 3.4.11.1, 3.4.11.2). Catalysed by leucyl aminopeptidase: DBT50_007620; aminopeptidase N: DBT50_004865.
  Glutathione disulfide <=> Glutathione. 2 Glutathione + NADP+ <=> Glutathione disulfide + NADPH + H+ (R00115, EC 1.8.1.7). Catalysed by glutathione reductase (NADPH): gorA (DBT50_004735).
  Peptide <=> L-Proline. Peptide + H2O <=> L-Proline + Peptide (R00135, EC 3.4.11.5). Catalysed by proline iminopeptidase: pip (DBT50_004090).
  4-Hydroxy-2-oxoglutarate <=> Glyoxylate. 4-Hydroxy-2-oxoglutarate <=> Pyruvate + Glyoxylate (R00470, EC 4.1.3.42). Catalysed by 2-dehydro-3-deoxyphosphogluconate aldolase / (4S)-4-hydroxy-2-oxoglutarate aldolase: eda.
  L-Asparagine <=> L-Aspartate. L-Asparagine + H2O <=> L-Aspartate + Ammonia (R00485, EC 3.5.1.1). Catalysed by L-asparaginase: DBT50_0000060.
  ITP <=> IMP. ITP + H2O <=> IMP + Diphosphate (R00720, EC 3.6.1.66). Catalysed by XTP/dITP diphosphohydrolase: DBT50_005210.
  Ethanol <=> Acetaldehyde. Ethanol + NAD+ <=> Acetaldehyde + NADH + H+ (R00754, EC 1.1.1.1). Catalysed by acetaldehyde dehydrogenase / alcohol dehydrogenase: adhE.
  D-Ribose <=> D-Ribose 5-phosphate. ATP + D-Ribose <=> ADP + D-Ribose 5-phosphate (R01051, EC 2.7.1.15). Catalysed by ribokinase: DBT50_004840.
  ADP-ribose <=> D-Ribose 5-phosphate. ADP-ribose + H2O <=> AMP + D-Ribose 5-phosphate (R01054, EC 3.6.1.13, 3.6.1.-). Catalysed by ADP-ribose diphosphatase: DBT50_009160.
  Butanal <=> Butanoyl-CoA. Butanal + CoA + NAD+ <=> Butanoyl-CoA + NADH + H+ (R01172, EC 1.2.1.10). Catalysed by acetaldehyde dehydrogenase / alcohol dehydrogenase: adhE.
  5-Methylcytosine <=> Thymine. 5-Methylcytosine + H2O <=> Thymine + Ammonia (R01411, EC 3.5.4.1). Catalysed by cytosine/creatinine deaminase: DBT50_0000385.
  Cob(I)alamin <=> Cobamide coenzyme. ATP + Cob(I)alamin <=> Triphosphate + Cobamide coenzyme (R01492, EC 2.5.1.17). Catalysed by cob(I)alamin adenosyltransferase: DBT50_0001165, DBT50_007585.
  (R)-S-Lactoylglutathione <=> (R)-Lactate. (R)-S-Lactoylglutathione + H2O <=> Glutathione + (R)-Lactate (R01736, EC 3.1.2.6). Catalysed by hydroxyacylglutathione hydrolase: DBT50_004085.
  O-Acetyl-L-homoserine <=> L-Homoserine. Acetyl-CoA + L-Homoserine <=> CoA + O-Acetyl-L-homoserine (R01776, EC 2.3.1.31). Catalysed by homoserine O-succinyltransferase/O-acetyltransferase: metA.
  O-Acetyl-L-homoserine <=> L-Homocysteine. O-Acetyl-L-homoserine + Thiosulfate + Thioredoxin + H+ <=> L-Homocysteine + Sulfite + Thioredoxin disulfide + Acetate (R02026). Catalysed by cystathionine gamma-synthase: DBT50_006255.
  Imidazole-4-acetaldehyde <=> Imidazole-4-acetate. Imidazole-4-acetaldehyde + NAD+ + H2O <=> Imidazole-4-acetate + NADH + H+ (R04065, EC 1.2.1.3). Catalysed by aldehyde dehydrogenase (NAD+): DBT50_003770, DBT50_007145.
  D-Mannitol 1-phosphate <=> D-Fructose 6-phosphate. D-Mannitol 1-phosphate + NAD+ <=> D-Fructose 6-phosphate + NADH + H+ (R00758, EC 1.1.1.17). Catalysed by mannitol-1-phosphate 5-dehydrogenase: DBT50_007195.
  Propane-1,2-diol <=> (S)-Lactaldehyde. Propane-1,2-diol + NAD+ <=> (S)-Lactaldehyde + NADH + H+ (R02257, EC 1.1.1.77). Catalysed by lactaldehyde reductase: fucO.
  Nicotinamide D-ribonucleotide <=> NAD+. ATP + Nicotinamide D-ribonucleotide <=> Diphosphate + NAD+ (R00137, EC 2.7.7.18). Catalysed by nicotinate-nucleotide adenylyltransferase: DBT50_009030.
  Deoxyuridine <=> dUMP. ATP + Deoxyuridine <=> ADP + dUMP (R02099, EC 2.7.1.21). Catalysed by thymidine kinase: DBT50_003040.
  (R)-S-Lactoylglutathione <=> Methylglyoxal. (R)-S-Lactoylglutathione <=> Glutathione + Methylglyoxal (R02530, EC 4.4.1.5). Catalysed by lactoylglutathione lyase: DBT50_003490.
  Mannitol <=> D-Mannitol 1-phosphate. Protein N(pi)-phospho-L-histidine + Mannitol <=> Protein histidine + D-Mannitol 1-phosphate (R02704, EC 2.7.1.197). Catalysed by mannitol PTS system EIIA component: DBT50_007190; mannitol PTS system EIICBA or EIICB component: DBT50_007180.
  beta-D-Fructose 6-phosphate <=> alpha-D-Glucose 6-phosphate. alpha-D-Glucose 6-phosphate <=> beta-D-Fructose 6-phosphate (R02740, EC 5.3.1.9). Catalysed by glucose-6-phosphate isomerase: DBT50_009580.
  2-Deoxy-D-ribose 5-phosphate <=> D-Glyceraldehyde 3-phosphate. 2-Deoxy-D-ribose 5-phosphate <=> D-Glyceraldehyde 3-phosphate + Acetaldehyde (R01066, EC 4.1.2.4). Catalysed by deoxyribose-phosphate aldolase: deoC (DBT50_005660).
  2-Deoxy-D-ribose 5-phosphate <=> Deoxyribose. 2-Deoxy-D-ribose 5-phosphate + ADP <=> Deoxyribose + ATP (R02750, EC 2.7.1.15). Catalysed by ribokinase: DBT50_004840.
  3-Oxoacyl-[acyl-carrier protein] <=> (3R)-3-Hydroxyacyl-[acyl-carrier protein]. (3R)-3-Hydroxyacyl-[acyl-carrier protein] + NADP+ <=> 3-Oxoacyl-[acyl-carrier protein] + NADPH + H+ (R02767, EC 1.1.1.100). Catalysed by 3-oxoacyl-[acyl-carrier protein] reductase: fabG, DBT50_008700.
  (3R)-3-Hydroxyacyl-[acyl-carrier protein] <=> trans-2,3-Dehydroacyl-[acyl-carrier protein]. (3R)-3-Hydroxyacyl-[acyl-carrier protein] <=> trans-2,3-Dehydroacyl-[acyl-carrier protein] + H2O (R10208, EC 4.2.1.59). Catalysed by 3-hydroxyacyl-[acyl-carrier-protein] dehydratase: fabZ.
  UDP-N-acetylmuramoyl-L-alanine <=> UDP-N-acetylmuramoyl-L-alanyl-D-glutamate. ATP + UDP-N-acetylmuramoyl-L-alanine + D-Glutamate <=> ADP + Orthophosphate + UDP-N-acetylmuramoyl-L-alanyl-D-glutamate (R02783, EC 6.3.2.9). Catalysed by UDP-N-acetylmuramoylalanine--D-glutamate ligase: murD (DBT50_009095).
  UDP-N-acetylmuramoyl-L-alanyl-D-glutamate <=> UDP-N-acetylmuramoyl-L-alanyl-gamma-D-glutamyl-L-lysine. ATP + UDP-N-acetylmuramoyl-L-alanyl-D-glutamate + L-Lysine <=> ADP + Orthophosphate + UDP-N-acetylmuramoyl-L-alanyl-gamma-D-glutamyl-L-lysine (R02786, EC 6.3.2.7). Catalysed by UDP-N-acetylmuramoyl-L-alanyl-D-glutamate-L-lysine ligase: DBT50_009000.
  UDP-N-acetylmuramoyl-L-alanyl-gamma-D-glutamyl-L-lysine <=> UDPMurNAc(oyl-L-Ala-D-gamma-Glu-L-Lys-D-Ala-D-Ala). ATP + UDP-N-acetylmuramoyl-L-alanyl-gamma-D-glutamyl-L-lysine + D-Alanyl-D-alanine <=> ADP + Orthophosphate + UDPMurNAc(oyl-L-Ala-D-gamma-Glu-L-Lys-D-Ala-D-Ala) (R04573, EC 6.3.2.10). Catalysed by UDP-N-acetylmuramoyl-tripeptide--D-alanyl-D-alanine ligase: murF.
  UDPMurNAc(oyl-L-Ala-D-gamma-Glu-L-Lys-D-Ala-D-Ala) <=> MurAc(oyl-L-Ala-D-gamma-Glu-L-Lys-D-Ala-D-Ala)-diphospho-undecaprenol. UDPMurNAc(oyl-L-Ala-D-gamma-Glu-L-Lys-D-Ala-D-Ala) + di-trans,poly-cis-Undecaprenyl phosphate <=> UMP + MurAc(oyl-L-Ala-D-gamma-Glu-L-Lys-D-Ala-D-Ala)-diphospho-undecaprenol (R05629, EC 2.7.8.13). Catalysed by phospho-N-acetylmuramoyl-pentapeptide-transferase: mraY.
  MurAc(oyl-L-Ala-D-gamma-Glu-L-Lys-D-Ala-D-Ala)-diphospho-undecaprenol <=> Undecaprenyl-diphospho-N-acetylmuramoyl-(N-acetylglucosamine)-L-alanyl-gamma-D-glutamyl-L-lysyl-D-alanyl-D-alanine. MurAc(oyl-L-Ala-D-gamma-Glu-L-Lys-D-Ala-D-Ala)-diphospho-undecaprenol + UDP-N-acetyl-alpha-D-glucosamine <=> Undecaprenyl-diphospho-N-acetylmuramoyl-(N-acetylglucosamine)-L-alanyl-gamma-D-glutamyl-L-lysyl-D-alanyl-D-alanine + UDP (R05662, EC 2.4.1.227). Catalysed by UDP-N-acetylglucosamine--N-acetylmuramyl-(pentapeptide) pyrophosphoryl-undecaprenol N-acetylglucosamine transferase: murG.
  Undecaprenyl-diphospho-N-acetylmuramoyl-(N-acetylglucosamine)-L-alanyl-gamma-D-glutamyl-L-lysyl-D-alanyl-D-alanine <=> Undecaprenyl-diphospho-N-acetylmuramoyl-(N-acetylglucosamine)-L-alanyl-D-isoglutaminyl-L-lysyl-D-alanyl-D-alanine. ATP + Undecaprenyl-diphospho-N-acetylmuramoyl-(N-acetylglucosamine)-L-alanyl-gamma-D-glutamyl-L-lysyl-D-alanyl-D-alanine + Ammonia <=> ADP + Orthophosphate + Undecaprenyl-diphospho-N-acetylmuramoyl-(N-acetylglucosamine)-L-alanyl-D-isoglutaminyl-L-lysyl-D-alanyl-D-alanine (R05030, EC 6.3.5.13). Catalysed by lipid II isoglutaminyl synthase (glutamine-hydrolysing): DBT50_003035; lipid II isoglutaminyl synthase (glutamine-hydrolysing): DBT50_003030.
  Undecaprenyl-diphospho-N-acetylmuramoyl-(N-acetylglucosamine)-L-alanyl-D-isoglutaminyl-L-lysyl-D-alanyl-D-alanine <=> Undecaprenyl-diphospho-N-acetylmuramoyl-(N-acetylglucosamine)-L-alanyl-D-isoglutaminyl-L-lysyl-(glycyl)-D-alanyl-D-alanine. Glycyl-tRNA(Gly) + Undecaprenyl-diphospho-N-acetylmuramoyl-(N-acetylglucosamine)-L-alanyl-D-isoglutaminyl-L-lysyl-D-alanyl-D-alanine <=> tRNA(Gly) + Undecaprenyl-diphospho-N-acetylmuramoyl-(N-acetylglucosamine)-L-alanyl-D-isoglutaminyl-L-lysyl-(glycyl)-D-alanyl-D-alanine (R08776, EC 2.3.2.16). Catalysed by peptidoglycan pentaglycine glycine transferase (the first glycine): DBT50_0002470.
  Undecaprenyl-diphospho-N-acetylmuramoyl-(N-acetylglucosamine)-L-alanyl-gamma-D-glutamyl-L-lysyl-(L-alanyl)-D-alanyl-D-alanine <=> Undecaprenyl-diphospho-N-acetylmuramoyl-(N-acetylglucosamine)-L-alanyl-gamma-D-glutamyl-L-lysyl-(L-alanyl-L-alanyl)-D-alanyl-D-alanine. L-Alanyl-tRNA + Undecaprenyl-diphospho-N-acetylmuramoyl-(N-acetylglucosamine)-L-alanyl-gamma-D-glutamyl-L-lysyl-(L-alanyl)-D-alanyl-D-alanine <=> tRNA(Ala) + Undecaprenyl-diphospho-N-acetylmuramoyl-(N-acetylglucosamine)-L-alanyl-gamma-D-glutamyl-L-lysyl-(L-alanyl-L-alanyl)-D-alanyl-D-alanine (R08780, EC 2.3.2.-). Catalysed by alanine adding enzyme: DBT50_008535.
  XTP <=> Xanthosine 5'-phosphate. XTP + H2O <=> Xanthosine 5'-phosphate + Diphosphate (R02720, EC 3.6.1.66). Catalysed by XTP/dITP diphosphohydrolase: DBT50_005210.
  Pantetheine <=> Pantetheine 4'-phosphate. ATP + Pantetheine <=> ADP + Pantetheine 4'-phosphate (R02971, EC 2.7.1.33). Catalysed by type I pantothenate kinase: coaA.
  3-Mercaptolactate <=> Mercaptopyruvate. 3-Mercaptolactate + NAD+ <=> Mercaptopyruvate + NADH + H+ (R03104, EC 1.1.1.27). Catalysed by L-lactate dehydrogenase: DBT50_0000395, DBT50_004590.
  UDP-N-acetylmuramoyl-L-alanine <=> UDP-N-acetylmuramate. ATP + UDP-N-acetylmuramate + L-Alanine <=> ADP + Orthophosphate + UDP-N-acetylmuramoyl-L-alanine (R03193, EC 6.3.2.8). Catalysed by UDP-N-acetylmuramate--alanine ligase: murC (DBT50_005915).
  O-Acetyl-L-homoserine <=> L-Cystathionine. O-Acetyl-L-homoserine + L-Cysteine <=> L-Cystathionine + Acetate (R03217, EC 2.5.1.48). Catalysed by cystathionine gamma-synthase: DBT50_006255.
  4-Trimethylammoniobutanal <=> 4-Trimethylammoniobutanoate. 4-Trimethylammoniobutanal + NAD+ + H2O <=> 4-Trimethylammoniobutanoate + NADH + H+ (R03283, EC 1.2.1.3). Catalysed by aldehyde dehydrogenase (NAD+): DBT50_003770, DBT50_007145.
  2',3'-Cyclic AMP <=> 3'-AMP. 2',3'-Cyclic AMP + H2O <=> 3'-AMP (R03537, EC 3.1.4.16). Catalysed by 2',3'-cyclic-nucleotide 2'-phosphodiesterase / 3'-nucleotidase: DBT50_006545.
  3'-AMP <=> Adenosine. 3'-AMP + H2O <=> Adenosine + Orthophosphate (R01562, EC 3.1.3.6). Catalysed by 2',3'-cyclic-nucleotide 2'-phosphodiesterase / 3'-nucleotidase: DBT50_006545.
  2',3'-Cyclic UMP <=> 3'-UMP. 2',3'-Cyclic UMP + H2O <=> 3'-UMP (R03538, EC 3.1.4.16). Catalysed by 2',3'-cyclic-nucleotide 2'-phosphodiesterase / 3'-nucleotidase: DBT50_006545.
  3'-UMP <=> Uridine. 3'-UMP + H2O <=> Uridine + Orthophosphate (R01877, EC 3.1.3.6). Catalysed by 2',3'-cyclic-nucleotide 2'-phosphodiesterase / 3'-nucleotidase: DBT50_006545.
  Carbamate <=> Carbamoyl phosphate. ATP + Carbamate <=> ADP + Carbamoyl phosphate (R01395, EC 2.7.2.2, 6.3.5.5). Catalysed by carbamate kinase: arcC; carbamoyl-phosphate synthase large subunit: carB; carbamoyl-phosphate synthase small subunit: DBT50_003285.
  Glutaminyl-tRNA <=> L-Glutamyl-tRNA(Gln). Glutaminyl-tRNA + L-Glutamate + Orthophosphate + ADP <=> L-Glutamyl-tRNA(Gln) + L-Glutamine + ATP + H2O (R03905, EC 6.3.5.7). Catalysed by aspartyl-tRNA(Asn)/glutamyl-tRNA(Gln) amidotransferase subunit A: gatA (DBT50_006500); aspartyl-tRNA(Asn)/glutamyl-tRNA(Gln) amidotransferase subunit B: gatB (DBT50_006505); aspartyl-tRNA(Asn)/glutamyl-tRNA(Gln) amidotransferase subunit C: gatC (DBT50_006495).
  L-Glutamyl-tRNA(Gln) <=> L-Glutamate. ATP + L-Glutamate + tRNA(Gln) <=> AMP + Diphosphate + L-Glutamyl-tRNA(Gln) (R03651, EC 6.1.1.24). Catalysed by nondiscriminating glutamyl-tRNA synthetase: gltX.
  2',3'-Cyclic CMP <=> 3'-CMP. 2',3'-Cyclic CMP + H2O <=> 3'-CMP (R03929, EC 3.1.4.16). Catalysed by 2',3'-cyclic-nucleotide 2'-phosphodiesterase / 3'-nucleotidase: DBT50_006545.
  3'-CMP <=> Cytidine. 3'-CMP + H2O <=> Cytidine + Orthophosphate (R02370, EC 3.1.3.6). Catalysed by 2',3'-cyclic-nucleotide 2'-phosphodiesterase / 3'-nucleotidase: DBT50_006545.
  5-Hydroxyindoleacetaldehyde <=> 5-Hydroxyindoleacetate. 5-Hydroxyindoleacetaldehyde + NAD+ + H2O <=> 5-Hydroxyindoleacetate + H+ + NADH (R04903, EC 1.2.1.3). Catalysed by aldehyde dehydrogenase (NAD+): DBT50_003770, DBT50_007145.
  L-Selenocysteine <=> L-Selenocystathionine. O-Phosphorylhomoserine + L-Selenocysteine <=> L-Selenocystathionine + Orthophosphate (R04944, EC 2.5.1.48). Catalysed by cystathionine gamma-synthase: DBT50_006255.
  L-Selenocystathionine <=> Selenohomocysteine. L-Selenocystathionine + H2O <=> Selenohomocysteine + Ammonia + Pyruvate (R04941, EC 4.4.1.13). Catalysed by cysteine-S-conjugate beta-lyase: DBT50_0002380.
  Selenohomocysteine <=> L-Selenomethionine. Selenohomocysteine + 5-Methyltetrahydropteroyltri-L-glutamate <=> L-Selenomethionine + Tetrahydropteroyltri-L-glutamate (R09365, EC 2.1.1.14). Catalysed by 5-methyltetrahydropteroyltriglutamate--homocysteine methyltransferase: DBT50_006925, metE.
  L-Selenomethionine <=> Selenomethionyl-tRNA(Met). ATP + L-Selenomethionine + tRNA(Met) <=> AMP + Diphosphate + Selenomethionyl-tRNA(Met) (R04773, EC 6.1.1.10). Catalysed by methionyl-tRNA synthetase: metG (DBT50_007810).
  L-Selenocysteine <=> L-Selenocystathionine. O-Succinyl-L-homoserine + L-Selenocysteine <=> L-Selenocystathionine + Succinate (R04946, EC 2.5.1.48). Catalysed by cystathionine gamma-synthase: DBT50_006255.
  D-Urobilinogen <=> Bilirubin beta-diglucuronide. Bilirubin beta-diglucuronide + 2 H2O + 3 Reduced acceptor <=> D-Urobilinogen + 2 D-Glucuronate + 3 Acceptor (R04979, EC 3.2.1.31). Catalysed by beta-glucuronidase: uidA.
  2',3'-Cyclic GMP <=> Guanosine 3'-phosphate. 2',3'-Cyclic GMP + H2O <=> Guanosine 3'-phosphate (R05135, EC 3.1.4.16). Catalysed by 2',3'-cyclic-nucleotide 2'-phosphodiesterase / 3'-nucleotidase: DBT50_006545.
  Guanosine 3'-phosphate <=> Guanosine. Guanosine 3'-phosphate + H2O <=> Guanosine + Orthophosphate (R02148, EC 3.1.3.6). Catalysed by 2',3'-cyclic-nucleotide 2'-phosphodiesterase / 3'-nucleotidase: DBT50_006545.
  trans-3-Chloroacrylic acid <=> trans-3-Chloroallyl aldehyde. trans-3-Chloroallyl aldehyde + H2O <=> trans-3-Chloroacrylic acid + 2 H+ (R05237, EC 1.2.1.3). Catalysed by aldehyde dehydrogenase (NAD+): DBT50_003770, DBT50_007145.
  trans-3-Chloroallyl aldehyde <=> trans-3-Chloro-2-propene-1-ol. trans-3-Chloro-2-propene-1-ol + NAD+ <=> trans-3-Chloroallyl aldehyde + NADH + H+ (R05233, EC 1.1.1.1). Catalysed by acetaldehyde dehydrogenase / alcohol dehydrogenase: adhE.
  cis-3-Chloroacrylic acid <=> cis-3-Chloroallyl aldehyde. cis-3-Chloroallyl aldehyde + H2O <=> cis-3-Chloroacrylic acid + 2 H+ (R05238, EC 1.2.1.3). Catalysed by aldehyde dehydrogenase (NAD+): DBT50_003770, DBT50_007145.
  cis-3-Chloroallyl aldehyde <=> cis-3-Chloro-2-propene-1-ol. cis-3-Chloro-2-propene-1-ol + NAD+ <=> cis-3-Chloroallyl aldehyde + NADH + H+ (R05234, EC 1.1.1.1). Catalysed by acetaldehyde dehydrogenase / alcohol dehydrogenase: adhE.
  Chloroacetic acid <=> Chloroacetaldehyde. Chloroacetaldehyde + NAD+ + H2O <=> Chloroacetic acid + NADH + H+ (R05286, EC 1.2.1.3). Catalysed by aldehyde dehydrogenase (NAD+): DBT50_003770, DBT50_007145.
  Cobalt-precorrin 3 <=> Cobalt-precorrin 4. Cobalt-precorrin 3 + S-Adenosyl-L-methionine <=> Cobalt-precorrin 4 + S-Adenosyl-L-homocysteine (R05809, EC 2.1.1.131). Catalysed by precorrin-3B C17-methyltransferase / cobalt-factor III methyltransferase: cobJ.
  D-Sorbitol <=> Sorbitol 6-phosphate. Protein N(pi)-phospho-L-histidine + D-Sorbitol <=> Protein histidine + Sorbitol 6-phosphate (R05820, EC 2.7.1.198). Catalysed by glucitol/sorbitol PTS system EIIA component: DBT50_0001665; glucitol/sorbitol PTS system EIIB component: DBT50_0001670; glucitol/sorbitol PTS system EIIC component: DBT50_0001675.
  Sorbitol 6-phosphate <=> D-Fructose 6-phosphate. Sorbitol 6-phosphate + NAD+ <=> D-Fructose 6-phosphate + NADH + H+ (R07133, EC 1.1.1.140). Catalysed by sorbitol-6-phosphate 2-dehydrogenase: DBT50_0001690.
  (R)-Lipoate <=> Lipoyl-AMP. ATP + (R)-Lipoate <=> Diphosphate + Lipoyl-AMP (R07770, EC 6.3.1.20). Catalysed by lipoate---protein ligase: DBT50_0000345, DBT50_007335, DBT50_007660.
  (S)-2-Aminobutanoate <=> 2-Oxobutanoate. (S)-2-Aminobutanoate + 2-Oxoglutarate <=> 2-Oxobutanoate + L-Glutamate (R10991, EC 2.6.1.42). Catalysed by branched-chain amino acid aminotransferase: DBT50_0002400.
  (S)-2-Aminobutanoate <=> gamma-L-Glutamyl-L-2-aminobutyrate. ATP + L-Glutamate + (S)-2-Aminobutanoate <=> ADP + Orthophosphate + gamma-L-Glutamyl-L-2-aminobutyrate (R10993, EC 6.3.2.2). Catalysed by glutamate---cysteine ligase: gshAB.
  (R)-Lipoate <=> Enzyme N6-(lipoyl)lysine. ATP + (R)-Lipoate + [Lipoyl-carrier protein]-L-lysine <=> Protein N6-(lipoyl)lysine + AMP + Diphosphate (R11143, EC 6.3.1.20). Catalysed by lipoate---protein ligase: DBT50_0000345, DBT50_007335, DBT50_007660.
  Acyl-[acyl-carrier protein] <=> Acyl phosphate. Acyl-[acyl-carrier protein] + Orthophosphate <=> Acyl phosphate + Acyl-carrier protein (R12240, EC 2.3.1.274). Catalysed by phosphate acyltransferase: plsX (DBT50_008495).
  (R)-Lipoate <=> Lipoylprotein. ATP + (R)-Lipoate + Glycine cleavage system H <=> Lipoylprotein + AMP + Diphosphate (R12433, EC 6.3.1.20). Catalysed by lipoate---protein ligase: DBT50_0000345, DBT50_007335, DBT50_007660.
  Dihydrolipoate <=> Dihydrolipoyl-AMP. ATP + Dihydrolipoate <=> Dihydrolipoyl-AMP + Diphosphate (R12434). Catalysed by lipoate---protein ligase: DBT50_0000345, DBT50_007335, DBT50_007660.
  Acyl-[acyl-carrier protein] + Malonyl-[acyl-carrier protein] <=> 3-Oxoacyl-[acyl-carrier protein] + CO2 + Acyl-carrier protein (R02768, EC 2.3.1.179). Catalysed by 3-oxoacyl-[acyl-carrier-protein] synthase II: fabF.

Other genes on the map:
  DBT50_005150: V-type ATPase subunit [K02119]
  DBT50_008925: V-type ATPase subunit [K02119]
  DBT50_008920: V-type ATP synthase subunit E family protein [K02121]
  DBT50_005165: V-type ATP synthase subunit F [K02122]
  DBT50_008930: V-type ATP synthase subunit F [K02122]
  DBT50_005155: V-type ATPase 116kDa subunit family protein [K02123]
  DBT50_008910: V-type ATP synthase subunit I [K02123]
  DBT50_008915: V-type ATP synthase subunit K [K02124]
  nagB (DBT50_007175): glucosamine-6-phosphate deaminase [K02564; EC 3.5.99.6]
  DBT50_005715: transglycosylase domain-containing protein [K03693]
  DBT50_003215: PBP1A family penicillin-binding protein [K05366; EC 2.4.99.28, 3.4.16.4]
  DBT50_0002445: serine hydrolase [K07258; EC 3.4.16.4]
  DBT50_008055: M15 family metallopeptidase [K07260; EC 3.4.17.14]
  DBT50_009085: penicillin-binding transpeptidase domain-containing protein [K08724]
  DBT50_006000: PBP1A family penicillin-binding protein [K12555; EC 2.4.99.28, 3.4.16.4]
  DBT50_008680: penicillin-binding transpeptidase domain-containing protein [K21465]
  DBT50_007435: hypothetical protein [K28013; EC 4.3.1.12]
  DBT50_007440: hypothetical protein [K28013; EC 4.3.1.12]

Modules complete in this genome:
  Lysine biosynthesis, DAP dehydrogenase pathway, aspartate => lysine (M00526)
  Cysteine biosynthesis, serine => cysteine (M00021)
  C10-C20 isoprenoid biosynthesis, bacteria (M00364)
  De novo purine biosynthesis, PRPP + glutamine => IMP (M00048)
  C1-unit interconversion, prokaryotes (M00140)
  Glycolysis, core module involving three-carbon compounds (M00002)
  Pentose phosphate pathway (Pentose phosphate cycle) (M00004)
  PRPP biosynthesis, ribose-5P => PRPP (M00005)
  Pentose phosphate pathway, oxidative phase, glucose-6P => ribulose-5P (M00006)
  Glycolysis (Embden-Meyerhof pathway), glucose => pyruvate (M00001)
  Pentose phosphate pathway, non-oxidative phase, fructose-6P => ribose-5P (M00007)
  Proline biosynthesis, glutamate => proline (M00015)
  Methionine biosynthesis, aspartate => homoserine => methionine (M00017)
  Threonine biosynthesis, aspartate => homoserine => threonine (M00018)
  Coenzyme A biosynthesis, pantothenate => CoA (M00120)
  UDP-Glc biosynthesis, Glc => UDP-Glc (M00549)
  Ascorbate degradation, ascorbate => D-xylulose-5P (M00550)
  Phosphate acetyltransferase-acetate kinase pathway, acetyl-CoA => acetate (M00579)
  Fatty acid biosynthesis, initiation (M00082)
  Fatty acid biosynthesis, elongation (M00083)
  Pyruvate oxidation, pyruvate => acetyl-CoA (M00307)
  Arginine biosynthesis, ornithine => arginine (M00844)
  Glycogen degradation, glycogen => glucose-6P (M00855)
  Glycogen biosynthesis, glucose-1P => glycogen/starch (M00854)
  UDP-GlcNAc biosynthesis, prokaryotes, Fru-6P => UDP-GlcNAc (M00909)
  Pyridoxal phosphate biosynthesis, R5P + glyceraldehyde-3P + glutamine => pyridoxal-P (M00916)
  Thiamine salvage pathway, HMP/HET => TMP (M00899)
  Cobalamin biosynthesis, anaerobic, uroporphyrinogen III => sirohydrochlorin => cobyrinate a,c-diamide (M00924)
  UDP-MurNAc biosynthesis, Fru-6P => UDP-MurNAc (M00995)
  UDP-Galf biosynthesis, UDP-Glc => UDP-Galf (M01004)
